Glycine, serine and threonine metabolism in an organism or community that the file does not name
Subsystem of MEint4252_SEED_model (joshamilton/Hamilton_acI_2017), a genome-scale metabolic model of an organism or community that the file does not name. It holds 12 reactions and 19 genes.
The model file names no subsystems; reactions are grouped by the subsystem or pathway that their identifiers have in BiGG, VMH, KEGG or MetaCyc, so a group may be only a fragment of its pathway.

1. L-Homoserine:NADP+ oxidoreductase, EC 1.1.1.3
   NADP + L-Homoserine <-> H+ + L-Aspartate4-semialdehyde + NADPH  (cytosol_0)
   Genes: MEint4252_CDS_1177

2. L-Homoserine:NAD+ oxidoreductase, EC 1.1.1.3
   NAD + L-Homoserine <-> H+ + L-Aspartate4-semialdehyde + NADH  (cytosol_0)
   Genes: MEint4252_CDS_1177

3. 3-Phospho-D-glycerate:NAD+ 2-oxidoreductase, EC 1.1.1.95
   NAD + 3-Phosphoglycerate <-> H+ + NADH + 3-Phosphonooxypyruvate  (cytosol_0)
   Genes: MEint4252_CDS_1272 or MEint4252_CDS_2016 or MEint4252_CDS_920 or MEint4252_CDS_1360

4. 3-Phosphoserine:2-oxoglutarate aminotransferase, EC 2.6.1.52
   phosphoserine + 2-Oxoglutarate <-> 3-Phosphonooxypyruvate + L-Glutamate  (cytosol_0)
   Genes: MEint4252_CDS_1170

5. ATP:L-homoserine O-phosphotransferase, EC 2.7.1.39
   ATP + L-Homoserine <-> O-Phospho-L-homoserine + ADP  (cytosol_0)
   Genes: MEint4252_CDS_1175

6. O-Phospho-L-homoserine phospho-lyase (adding water), EC 4.2.99.2
   H2O + O-Phospho-L-homoserine -> L-Threonine + H+ + Phosphate  (cytosol_0)
   Genes: MEint4252_CDS_1176

7. ATP:L-aspartate 4-phosphotransferase, EC 2.7.2.4
   H+ + ATP + L-Aspartate <-> 4-Phospho-L-aspartate + ADP  (cytosol_0)
   Genes: MEint4252_CDS_1753

8. L-O-Phosphoserine phosphohydrolase, EC 3.1.3.3
   phosphoserine + H2O -> H+ + Phosphate + L-Serine  (cytosol_0)
   Genes: MEint4252_CDS_2141 or MEint4252_CDS_1440

9. 5,10-Methylenetetrahydrofolate:glycine hydroxymethyltransferase, EC 2.1.2.1
   H2O + 5-10-Methylenetetrahydrofolate + Glycine <-> Tetrahydrofolate + L-Serine  (cytosol_0)
   Genes: MEint4252_CDS_2047

10. S-aminomethyldihydrolipoylprotein:(6S)-tetrahydrofolate, EC 2.1.2.10
   Tetrahydrofolate + S-Aminomethyldihydrolipoylprotein -> NH3 + 5-10-Methylenetetrahydrofolate + Dihydrolipolprotein  (cytosol_0)
   Genes: MEint4252_CDS_2166 and MEint4252_CDS_1933

11. dihydrolipoylprotein:NAD+ oxidoreductase, EC 1.8.1.4
   NAD + Dihydrolipolprotein <-> H+ + NADH + Lipoylprotein  (cytosol_0)
   Genes: (MEint4252_CDS_2166 and (MEint4252_CDS_1559 or MEint4252_CDS_1525) and (MEint4252_CDS_1560 or MEint4252_CDS_1526)) or (MEint4252_CDS_2166 and MEint4252_CDS_2171)

12. glycine:lipoylprotein oxidoreductase (decarboxylating and, EC 1.4.4.2
   H+ + Lipoylprotein + Glycine -> CO2 + S-Aminomethyldihydrolipoylprotein  (cytosol_0)
   Genes: (MEint4252_CDS_1559 or MEint4252_CDS_1525) or MEint4252_CDS_2171 or (MEint4252_CDS_1560 or MEint4252_CDS_1526)

Genes: MEint4252_CDS_1177, MEint4252_CDS_1272, MEint4252_CDS_2016, MEint4252_CDS_920, MEint4252_CDS_1360, MEint4252_CDS_1559, MEint4252_CDS_1525, MEint4252_CDS_2171, MEint4252_CDS_1560, MEint4252_CDS_1526, MEint4252_CDS_1176, MEint4252_CDS_1170, MEint4252_CDS_1175, MEint4252_CDS_2047, MEint4252_CDS_1753, MEint4252_CDS_2166, MEint4252_CDS_1933, MEint4252_CDS_2141, MEint4252_CDS_1440